One subsystem of NT5022 (franciscozorrilla/melanie_screen_GEMs), a genome-scale metabolic model of an organism or community that the file does not name: 5 reactions and 2 genes.
The model file names no subsystems; reactions are grouped by the subsystem or pathway that their identifiers have in BiGG, VMH, KEGG or MetaCyc, so a group may be only a fragment of its pathway.

reaction | equation | compartment | EC | gene rule | PMID
4 hydroxyphenylacetate 3 monooxygenase nadh | H+ + NADH + O2 + 4-Hydroxyphenylacetate -> H2O + NAD+ + 3-4-Dihydroxyphenylacetate | cytosol | 1.14.14.9 | NZ_CP028341_1_1374 | -
3 4 dihydroxyphenylacetate 2 3 dioxygenase | O2 + 3-4-Dihydroxyphenylacetate -> H+ + 2-Hydroxy-5-carboxymethylmuconate-Semialdehyde | cytosol | 1.13.11.15 | - | -
4 carboxy 2 hydroxymuconate 6 semialdehyde dehydrogenase | H2O + NAD+ + 2-Hydroxy-5-carboxymethylmuconate-Semialdehyde -> 2 H+ + NADH + 5-Carboxymethyl-2-hydroxymuconate | cytosol | 1.2.1.60 | - | -
5 carboxymethyl 2 hydroxymuconate delta isomerase | 5-Carboxymethyl-2-hydroxymuconate -> 5-Carboxy-2-oxohept-3-enedioate | cytosol | 5.3.3.10 | - | -
5 carboxy 2 oxohept 3 enedioate decarboxylation | H+ + 5-Carboxy-2-oxohept-3-enedioate -> CO2 + 2-Hydroxyhepta-2-4-dienedioate | cytosol | - | NZ_CP028341_1_1622 | -

Subsystem: 4 hydroxyphenylacetate catabolism